Zymomonas mobilis ZM4 (cnapy-org/CNApy-projects): Glyoxylate and dicarboxylate metabolism
Organism: Zymomonas mobilis
8 reactions and 5 genes.
The model file names no subsystems; reactions are grouped by the subsystem or pathway that their identifiers have in BiGG, VMH, KEGG or MetaCyc, so a group may be only a fragment of its pathway.

- 2 Hydrogen peroxide; H2O2; Oxydol → 2 H2O;Water + Oxygen; in the cytoplasm. catalase (EC 1.11.1.6), encoded by Q5NP18 [ZMO0918].
- H2O;Water + 2-Phosphoglycolate; Phosphoglycolic acid → Orthophosphate; Phosphate; Phosphoric acid; Orthophosphoric acid + Glycolate; Glycolic acid; Hydroxyacetic acid in the cytoplasm. phosphoglycolate phosphatase (EC 3.1.3.18), encoded by Q5NQ84 [ZMO0497] or Q5NLI1 [ZMO1805].
- NADP+; NADP; Nicotinamide adenine dinucleotide phosphate; beta-Nicotinamide adenine dinucleotide phosphate; TPN; Triphosphopyridine nucleotide; beta-NADP+ + Glycolate; Glycolic acid; Hydroxyacetic acid ⇌ NADPH; TPNH; Reduced nicotinamide adenine dinucleotide phosphate + Glyoxylate; Glyoxalate; Glyoxylic acid + H+;Hydron in the cytoplasm. glyoxylate reductase (NADP+) (EC 1.1.1.79), encoded by Q5NLA3 [ZMO1883].
- Pyruvate; Pyruvic acid; 2-Oxopropanoate; 2-Oxopropanoic acid; Pyroracemic acid + Glyoxylate; Glyoxalate; Glyoxylic acid ⇌ 4-Hydroxy-2-oxoglutarate; 4-Hydroxy-2-oxoglutaric acid in the cytoplasm. 4-hydroxy-2-oxoglutarate aldolase (EC 4.1.3.16), encoded by Q00384 [ZMO0997].
- 2 Glyoxylate; Glyoxalate; Glyoxylic acid + H+;Hydron → CO2; Carbon dioxide + 2-Hydroxy-3-oxopropanoate;Tartronate semialdehyde in the cytoplasm. glyoxalate carboligase (EC 4.1.1.47), no gene assigned.
- Hydroxypyruvate; Hydroxypyruvic acid; 3-Hydroxypyruvate; 3-Hydroxypyruvic acid ⇌ 2-Hydroxy-3-oxopropanoate;Tartronate semialdehyde in the cytoplasm. hydroxypyruvate isomerase (EC 5.3.1.22), no gene assigned.
- H2O;Water + NAD+; NAD; Nicotinamide adenine dinucleotide; DPN; Diphosphopyridine nucleotide; Nadide; beta-NAD+ + Glycolaldehyde; Hydroxyacetaldehyde → NADH; DPNH; Reduced nicotinamide adenine dinucleotide + 2 H+;Hydron + Glycolate; Glycolic acid; Hydroxyacetic acid in the cytoplasm. glycolaldehyde dehydrogenase (EC 1.2.1.21), no gene assigned.
- NAD+; NAD; Nicotinamide adenine dinucleotide; DPN; Diphosphopyridine nucleotide; Nadide; beta-NAD+ + Glycine; Aminoacetic acid; Gly + Tetrahydrofolate; 5,6,7,8-Tetrahydrofolate; Tetrahydrofolic acid; THF; (6S)-Tetrahydrofolate; (6S)-Tetrahydrofolic acid; (6S)-THFA → NADH; DPNH; Reduced nicotinamide adenine dinucleotide + CO2; Carbon dioxide + Ammonia; NH3 + 5,10-Methylenetetrahydrofolate; (6R)-5,10-Methylenetetrahydrofolate; 5,10-Methylene-THF in the cytoplasm. Glycine Cleavage System (EC 1.4.4.2), no gene assigned.